sulfate activation for sulfonation in Phenylobacterium zucineum
Subsystem of Phenylobacterium-zucineum (paromita98/RECONSTRUCTION-OF-GENOME-SCALE-METABOLIC-MODEL), a genome-scale metabolic model of Phenylobacterium zucineum. It holds 4 reactions and 2 genes.

1. ATP:sulfate adenylyltransferase (rxn00379_c0), EC 2.7.7.4
   ATP + Sulfate <-> PPi + APS  (cytosol)
   Genes: NC_011144_1_2565279_2566178 and NC_011144_1_2566181_2568061

2. ATP:adenylylsulfate 3'-phosphotransferase (rxn00361_c0), EC 2.7.1.25
   ATP + APS -> H+ + ADP + 3-phosphoadenylylsulfate  (cytosol)
   Genes: NC_011144_1_2566181_2568061

3. ATP:selenate adenylyltransferase (rxn03373_c0), EC 2.7.7.4
   ATP + Selenate -> H+ + PPi + Adenylylselenate  (cytosol)
   Genes: NC_011144_1_2565279_2566178 and NC_011144_1_2566181_2568061

4. ATP:adenylylsulfate 3'-phosphotransferase (rxn03372_c0), EC 2.7.1.25
   ATP + Adenylylselenate -> H+ + ADP + 3'-Phosphoadenylylselenate  (cytosol)
   Genes: NC_011144_1_2566181_2568061

Genes: NC_011144_1_2566181_2568061, NC_011144_1_2565279_2566178